Alanine and aspartate metabolism in Acinetobacter baumannii strain 470.2026
Subsystem of iCN718 strain model 470.2026, a genome-scale metabolic model of Acinetobacter baumannii strain 470.2026. It holds 8 reactions and 10 genes.

1. Alanyl-tRNA synthetase, EC 6.1.1.7
   L-Alanine + ATP C10H12N5O13P3 + TRNA(Ala) ⇌ L-Alanyl-tRNA(Ala) + AMP C10H12N5O7P + Diphosphate  (cytosol)
   Genes: ABAYE2595

2. Aspartate racemase, EC 5.1.1.13
   D-Aspartate ⇌ L-Aspartate  (cytosol)
   Genes: ABAYE1354

3. Aspartate transaminase, EC 2.6.1.1
   2-Oxoglutarate + L-Aspartate ⇌ L-Glutamate + Oxaloacetate  (cytosol)
   Genes: ABAYE0951

4. Aspartyl-tRNA(Asn) amidotransferase, EC 6.3.5.6
   L-Aspartyl-tRNA(Asn) + ATP C10H12N5O13P3 + L-Glutamine + H2O ⇌ ADP C10H12N5O10P2 + L-Asparaginyl-tRNA(Asn) + L-Glutamate + H+ + Phosphate  (cytosol)
   Genes: gatB [ABAYE0697] and ABAYE0698 and ABAYE0699

5. Aspartyl-tRNA synthetase, EC 6.1.1.12, 6.1.1.23
   L-Aspartate + ATP C10H12N5O13P3 + TRNA(Asp) → AMP C10H12N5O7P + L-Aspartyl-tRNA(Asp) + Diphosphate  (cytosol)
   Genes: ABAYE0588

6. Asparagine synthase (glutamine-hydrolysing), EC 6.3.5.4
   L-Aspartate + ATP C10H12N5O13P3 + L-Glutamine + H2O → AMP C10H12N5O7P + L-Asparagine + L-Glutamate + H+ + Diphosphate  (cytosol)

7. L-asparaginase, EC 3.5.1.1, 3.5.1.38, 3.5.5.4
   L-Asparagine + H2O → L-Aspartate + Ammonium  (cytosol)
   Genes: ABAYE3351 or ABAYE2188

8. Nalpha-(beta-alanyl)-L-histidine hydrolase IR
   L-Carnosine + H2O → Beta-Alanine + L-Histidine  (cytosol)
   Genes: ABAYE1209